Pyrimidine catabolism in Streptococcus pneumoniae CDC0288 04
Subsystem of AGORA2 Streptococcus pneumoniae CDC0288 04, a genome-scale metabolic model of Streptococcus pneumoniae CDC0288 04, version 2.01. It holds 7 reactions and 7 genes.

1. DCMP Deaminase, EC 3.5.4.12
   dCMP + H2O + H+ ⇌ dUMP + Ammonium  (cytosol)
   Genes: SP28804_RS05495
   Rhea 22927; KEGG R01663; MetaNetX MNXR97185

2. Deoxycytidine Deaminase, EC 3.5.4.5
   Deoxycytidine + H2O + H+ → Deoxyuridine + Ammonium  (cytosol)
   Genes: SP28804_RS05930
   Rhea 13436; KEGG R02485; MetaNetX MNXR97207

3. NAD dependent dihydoorotic acid dehydrogenase
   (S)-dihydroorotate + NAD+ → H+ + NADH + Orotate  (cytosol)
   Genes: 453364.9.586_10.peg or 453364.9.587_11.peg

4. DUTP Diphosphatase, EC 3.6.1.-, 3.6.1.23, 3.6.1.9
   dUTP + H2O → dUMP + H+ + Diphosphate  (cytosol)
   Genes: SP28804_RS12210
   Rhea 10251; KEGG R02100; MetaNetX MNXR97822

5. Cytidine Deaminase, EC 3.5.4.5
   Cytidine + H2O + H+ → Ammonium + Uridine  (cytosol)
   Genes: SP28804_RS05930
   Rhea 16072; KEGG R01878; MetaNetX MNXR97039

6. Pyrimidine-Nucleoside Phosphorylase (Uracil), EC 2.4.2.2, 2.4.2.3
   phosphate + Uridine ⇌ alpha-D-Ribose 1-phosphate + uracil  (cytosol)
   Genes: SP28804_RS05920 or SP28804_RS12435
   Rhea 24391; KEGG R01876; MetaNetX MNXR103377

7. pyrimidine nucleoside phosphorylase cytosine, EC 2.4.2.2
   cytosine + alpha-D-Ribose 1-phosphate ⇌ Cytidine + phosphate  (cytosol)
   Genes: SP28804_RS05920
   MetaNetX MNXR4547